SRR9206441.asm1 (Gibbons-Lab/2021_microbiome_course_data): Cofactor and Prosthetic Group Biosynthesis
Organism: an organism or community that the file does not name
121 reactions and 96 genes.
The model file names no subsystems; reactions are grouped by the subsystem or pathway that their identifiers have in BiGG, VMH, KEGG or MetaCyc, so a group may be only a fragment of its pathway.

reaction | equation | compartment | EC | gene rule | PMID
ADCS: 4-amino-4-deoxychorismate synthase | Chorismate + L-Glutamine -> 4-amino-4-deoxychorismate + L-Glutamate | cytosol | 2.6.1.85 | k141_2577_2 or k141_98_2 or k141_98_3 or (k141_1735_2 and k141_98_3) or (k141_2577_2 and k141_98_3) or (k141_98_2 and k141_98_3) | -
ADCL: 4-aminobenzoate synthase | 4-amino-4-deoxychorismate -> 4-Aminobenzoate + H+ + Pyruvate | cytosol | 4.1.3.38 | k141_1735_2 or k141_2120_3 or k141_2577_2 or k141_98_3 | -
DHPS2: Dihydropteroate synthase | 4-Aminobenzoate + 6-hydroxymethyl-dihydropterin pyrophosphate -> Dihydropteroate + Diphosphate | cytosol | 2.5.1.15 | k141_1449_4 | -
DHFS: Dihydrofolate synthase | ATP + Dihydropteroate + L-Glutamate -> ADP + 7,8-Dihydrofolate + H+ + Phosphate | cytosol | 6.3.2.12, 6.3.2.17 | - | -
DHFR: Dihydrofolate reductase | 7,8-Dihydrofolate + H+ + NADPH <-> NADP+ + 5,6,7,8-Tetrahydrofolate | cytosol | 1.5.1.3 | k141_2646_4 or k141_2709_6 or k141_2709_7 | -
DXPS: 1-deoxy-D-xylulose 5-phosphate synthase | Glyceraldehyde 3-phosphate + H+ + Pyruvate -> CO2 + 1-deoxy-D-xylulose 5-phosphate | cytosol | 2.2.1.7 | k141_1758_1 or k141_458_3 | -
DXPRIi: 1-deoxy-D-xylulose reductoisomerase | 1-deoxy-D-xylulose 5-phosphate + H+ + NADPH -> 2-C-methyl-D-erythritol 4-phosphate + NADP+ | cytosol | 1.1.1.267 | k141_487_1 or k141_742_2 | -
MEPCT: 2-C-methyl-D-erythritol 4-phosphate cytidylyltransferase | 2-C-methyl-D-erythritol 4-phosphate + CTP + H+ -> 4-(cytidine 5'-diphospho)-2-C-methyl-D-erythritol + Diphosphate | cytosol | 2.7.7.60 | k141_1274_2 or k141_1856_3 | -
CDPMEK: 4-(cytidine 5'-diphospho)-2-C-methyl-D-erythritol kinase | 4-(cytidine 5'-diphospho)-2-C-methyl-D-erythritol + ATP -> 2-phospho-4-(cytidine 5'-diphospho)-2-C-methyl-D-erythritol + ADP + H+ | cytosol | 2.7.1.148 | k141_155_1 | -
MECDPS: 2-C-methyl-D-erythritol 2,4-cyclodiphosphate synthase | 2-phospho-4-(cytidine 5'-diphospho)-2-C-methyl-D-erythritol -> 2-C-methyl-D-erythritol 2,4-cyclodiphosphate + CMP | cytosol | 4.6.1.12 | k141_1856_3 | -
MECDPDH2: 2C-methyl-D-erythritol 2,4 cyclodiphosphate dehydratase | 2-C-methyl-D-erythritol 2,4-cyclodiphosphate + NADH -> 1-hydroxy-2-methyl-2-(E)-butenyl 4-diphosphate + H2O + NAD+ | cytosol | - | k141_509_1 | -
DMPPS: 1-hydroxy-2-methyl-2-(E)-butenyl 4-diphosphate reductase (dmpp) | 1-hydroxy-2-methyl-2-(E)-butenyl 4-diphosphate + H+ + NADH -> Dimethylallyl diphosphate + H2O + NAD+ | cytosol | 1.17.1.2 | k141_2141_2 or k141_2620_1 | -
DMATT: Dimethylallyltranstransferase | Dimethylallyl diphosphate + Isopentenyl diphosphate -> Geranyl diphosphate + Diphosphate | cytosol | 2.5.1.1 | k141_211_4 or k141_394_2 | -
GRTT: Geranyltranstransferase | Geranyl diphosphate + Isopentenyl diphosphate -> Farnesyl diphosphate + Diphosphate | cytosol | 2.5.1.10 | k141_1149_9 or k141_211_4 or k141_394_2 | -
OCTDPS: Octaprenyl pyrophosphate synthase | Farnesyl diphosphate + 5 Isopentenyl diphosphate -> All-trans-Octaprenyl diphosphate + 5 Diphosphate | cytosol | 2.5.1.90 | k141_211_4 | -
DHNAOT4: 1,4-dihydroxy-2-naphthoate octaprenyltransferase | 1,4-Dihydroxy-2-naphthoate + H+ + All-trans-Octaprenyl diphosphate -> 2-Demethylmenaquinol 8 + CO2 + Diphosphate | cytosol | 2.5.1.74 | k141_2709_42 | -
AMMQLT8: S-adenosylmethione:2-demthylmenaquinole methyltransferase (menaquinone 8) | 2-Demethylmenaquinol 8 + S-Adenosyl-L-methionine -> S-Adenosyl-L-homocysteine + H+ + Menaquinol 8 | cytosol | 2.1.1.163 | k141_1358_1 | -
UDCPDPS: Undecaprenyl diphosphate synthase | Farnesyl diphosphate + 8 Isopentenyl diphosphate + H+ -> 8 Diphosphate + Undecaprenyl diphosphate | cytosol | 2.5.1.31 | k141_1149_9 or (k141_1149_9 and k141_211_4) | -
IPDPS: 1-hydroxy-2-methyl-2-(E)-butenyl 4-diphosphate reductase (ipdp) | 1-hydroxy-2-methyl-2-(E)-butenyl 4-diphosphate + H+ + NADH -> H2O + Isopentenyl diphosphate + NAD+ | cytosol | 1.17.1.2 | k141_2141_2 | -
PDX5PS: Pyridoxine 5'-phosphate synthase | 1-deoxy-D-xylulose 5-phosphate + NAD+ + O-Phospho-4-hydroxy-L-threonine -> CO2 + 2 H2O + H+ + NADH + Pyridoxine 5'-phosphate + Phosphate | cytosol | - | k141_2229_1 or (k141_1078_1 and k141_2229_1) | -
PDX5POi: Pyridoxine 5'-phosphate oxidase | O2 + Pyridoxine 5'-phosphate -> Hydrogen peroxide + Pyridoxal 5'-phosphate | cytosol | 1.4.3.5 | k141_1774_2 | -
ALATA_D2: D-alanine transaminase | D-Alanine + Pyridoxal 5'-phosphate -> Pyridoxamine 5'-phosphate + Pyruvate | cytosol | - | k141_1088_2 | -
PYAM5PO: Pyridoxamine 5'-phosphate oxidase | H2O + O2 + Pyridoxamine 5'-phosphate -> Hydrogen peroxide + Ammonium + Pyridoxal 5'-phosphate | cytosol | 1.4.3.5 | k141_1774_2 | -
ALATA_L2: Alanine transaminase | L-Alanine + Pyridoxal 5'-phosphate -> Pyridoxamine 5'-phosphate + Pyruvate | cytosol | - | k141_1088_2 | -
PYDXPP: Pyridoxal 5-phosphate phosphatase | H2O + Pyridoxal 5'-phosphate -> Phosphate + Pyridoxal | cytosol | 3.1.3.74 | k141_1735_3 | -
PYDXK: Pyridoxal kinase | ATP + Pyridoxal -> ADP + H+ + Pyridoxal 5'-phosphate | cytosol | 2.7.1.35 | - | -
PDXPP: Pyridoxine 5-phosphate phosphatase | H2O + Pyridoxine 5'-phosphate -> Phosphate + Pyridoxine | cytosol | 3.1.3.74 | k141_1735_3 | -
THZPSN: Thiazole phosphate synthesis | ATP + L-Cysteine + 1-deoxy-D-xylulose 5-phosphate + L-Tyrosine -> 4-Hydroxy-benzyl alcohol + 4-Methyl-5-(2-phosphoethyl)-thiazole + L-Alanine + AMP + CO2 + H2O + H+ + Diphosphate | cytosol | - | k141_1449_11 or k141_482_2 or k141_522_4 or k141_766_1 or (k141_1449_11 and k141_522_4) or (k141_1449_11 and k141_766_1) | -
TMPPP: Thiamine-phosphate diphosphorylase | 2-Methyl-4-amino-5-hydroxymethylpyrimidine diphosphate + 4-Methyl-5-(2-phosphoethyl)-thiazole + H+ -> Diphosphate + Thiamin monophosphate | cytosol | 2.5.1.3 | - | -
TMPK: Thiamine-phosphate kinase | ATP + Thiamin monophosphate -> ADP + Thiamine diphosphate | cytosol | 2.7.4.16 | k141_2515_2 | -
OXGDC2: 2-oxoglutarate decarboxylase | 2-Oxoglutarate + H+ + Thiamine diphosphate -> CO2 + Succinate semialdehyde-thiamin diphosphate anion | cytosol | 4.1.1.71 | k141_1735_1 | -
SHCHCS2: 2-succinyl-6-hydroxy-2,4-cyclohexadiene 1-carboxylate synthase | Isochorismate + Succinate semialdehyde-thiamin diphosphate anion -> 2-Succinyl-6-hydroxy-2,4-cyclohexadiene-1-carboxylate + Pyruvate + Thiamine diphosphate | cytosol | - | k141_1735_1 | -
SUCBZS: O-succinylbenzoate-CoA synthase | 2-Succinyl-6-hydroxy-2,4-cyclohexadiene-1-carboxylate -> H2O + O-Succinylbenzoate | cytosol | 4.2.1.113 | - | -
SUCBZL: O-succinylbenzoate-CoA ligase | ATP + CoA + O-Succinylbenzoate -> AMP + Diphosphate + O-Succinylbenzoyl-CoA | cytosol | 6.2.1.26 | k141_618_6 | -
DHNCOAS: 1,4-dihydroxy-2-napthoyl-CoA synthase | H+ + O-Succinylbenzoyl-CoA -> 1,4-dihydroxy-2-napthoyl-CoA + H2O | cytosol | - | k141_290_2 | -
DHNCOAT: 1,4-dihydroxy-2-napthoyl-CoA thioesterase | 1,4-dihydroxy-2-napthoyl-CoA + H2O -> CoA + 1,4-Dihydroxy-2-naphthoate + H+ | cytosol | - | k141_1735_3 | -
NPHS: Naphthoate synthase | O-Succinylbenzoyl-CoA -> CoA + 1,4-Dihydroxy-2-naphthoate | cytosol | 4.1.3.36 | k141_290_2 | -
TDP: Thiamin pyrophosphatase | H2O + Thiamine diphosphate -> H+ + Phosphate + Thiamin monophosphate | cytosol | 3.6.1.-, 3.6.1.15 | k141_2641_2 | -
AOXSr: 8-amino-7-oxononanoate synthase | L-Alanine + H+ + Pimeloyl-CoA <-> 8-Amino-7-oxononanoate + CO2 + CoA | cytosol | 2.3.1.47 | k141_1023_2 or k141_2089_1 or k141_410_1 | -
AMAOTr: Adenosylmethionine-8-amino-7-oxononanoate transaminase | 8-Amino-7-oxononanoate + S-Adenosyl-L-methionine <-> S-Adenosyl-4-methylthio-2-oxobutanoate + 7,8-Diaminononanoate | cytosol | 2.6.1.62 | k141_836_1 | -
DBTS: Dethiobiotin synthase | ATP + CO2 + 7,8-Diaminononanoate -> ADP + Dethiobiotin + 3 H+ + Phosphate | cytosol | 6.3.3.3 | k141_826_2 | -
BTS2: Biotin synthase (ala-L producing) | L-Cysteine + Dethiobiotin <-> L-Alanine + Biotin + 2 H+ | cytosol | - | k141_836_1 | -
BTS3r: Biotin synthase | Dethiobiotin + 2 Sulfur <-> Biotin + Hydrogen sulfide | cytosol | 2.8.1.6 | k141_836_1 | -
BTS4: Biotin synthase | S-Adenosyl-L-methionine + Dethiobiotin + Sulfur -> Biotin + 5'-Deoxyadenosine + H+ + L-Methionine | cytosol | 2.8.1.6 | k141_836_1 | -
5DOAN: 5'-deoxyadenosine nuclosidase | 5'-Deoxyadenosine + H2O -> 5'-deoxyribose + Adenine | cytosol | - | - | -
DTBTST | 2 S-Adenosyl-L-methionine + Dethiobiotin + Sulfur -> Biotin + 2 5'-Deoxyadenosine + 2 L-Methionine | cytosol | - | k141_836_1 | -
GLUTRS: Glutamyl-tRNA synthetase | ATP + L-Glutamate + TRNA (Glu) -> AMP + L-Glutamyl-tRNA(Glu) + Diphosphate | cytosol | 6.1.1.17, 6.1.1.24 | k141_2607_7 or k141_79_2 | -
GLUTRR: Glutamyl-tRNA reductase | L-Glutamyl-tRNA(Glu) + H+ + NADPH -> L-Glutamate 1-semialdehyde + NADP+ + TRNA (Glu) | cytosol | 1.2.1.70 | - | -
G1SAT: Glutamate-1-semialdehyde aminotransferase | L-Glutamate 1-semialdehyde <-> 5-Amino-4-oxopentanoate | cytosol | 5.4.3.8 | - | -
PPBNGS: Porphobilinogen synthase | 2 5-Amino-4-oxopentanoate -> 2 H2O + H+ + Porphobilinogen | cytosol | 4.2.1.24 | - | -
OHPBAT: O-Phospho-4-hydroxy-L-threonine:2-oxoglutarate aminotransferase | L-Glutamate + 2-Oxo-3-hydroxy-4-phosphobutanoate <-> 2-Oxoglutarate + O-Phospho-4-hydroxy-L-threonine | cytosol | 2.6.1.52 | k141_1163_1 | -
SEPHCHCS: 2-succinyl-5-enolpyruvyl-6-hydroxy-3-cyclohexene-1-carboxylate synthase | 2-Oxoglutarate + H+ + Isochorismate -> 2-succinyl-5-enolpyruvyl-6-hydroxy-3-cyclohexene-1-carboxylate + CO2 | cytosol | 2.2.1.9 | k141_1735_1 | -
SHCHCS3: 2-succinyl-6-hydroxy-2,4-cyclohexadiene 1-carboxylate synthase | 2-succinyl-5-enolpyruvyl-6-hydroxy-3-cyclohexene-1-carboxylate -> 2-Succinyl-6-hydroxy-2,4-cyclohexadiene-1-carboxylate + Pyruvate | cytosol | 4.2.99.20 | k141_1735_1 | -
4HTHRS: 4-Hydroxy-L-threonine synthase | H2O + O-Phospho-4-hydroxy-L-threonine -> 4-Hydroxy-L-threonine + Phosphate | cytosol | 4.2.3.1 | k141_1696_3 | -
4HTHRK: 4-Hydroxy-L-threonine kinase | 4-Hydroxy-L-threonine + ATP -> ADP + H+ + O-Phospho-4-hydroxy-L-threonine | cytosol | 2.7.1 | - | -
AMPMS2: 4-amino-2-methyl-5-phosphomethylpyrimidine synthetase | 5-amino-1-(5-phospho-D-ribosyl)imidazole + H2O + NAD+ -> 4-Amino-2-methyl-5-phosphomethylpyrimidine + 2 Formate + 3 H+ + NADH | cytosol | - | k141_769_1 | -
PMPK: Phosphomethylpyrimidine kinase | 4-Amino-2-methyl-5-phosphomethylpyrimidine + ATP -> 2-Methyl-4-amino-5-hydroxymethylpyrimidine diphosphate + ADP | cytosol | 2.7.4.7 | - | -
ASP1DC: Aspartate 1-decarboxylase | L-Aspartate + H+ -> Beta-Alanine + CO2 | cytosol | 4.1.1.11, 4.1.1.15 | k141_1125_2 or k141_1325_2 | -
PANTS: Pantothenate synthase | Beta-Alanine + ATP + (R)-Pantoate -> AMP + H+ + (R)-Pantothenate + Diphosphate | cytosol | 6.3.2.1 | k141_1125_1 | -
PNTK: Pantothenate kinase | ATP + (R)-Pantothenate -> D-4'-Phosphopantothenate + ADP + H+ | cytosol | 2.7.1.33 | - | -
PPNCL2: Phosphopantothenate-cysteine ligase | D-4'-Phosphopantothenate + CTP + L-Cysteine -> N-((R)-4-Phosphopantothenoyl)-L-cysteine + CMP + H+ + Diphosphate | cytosol | 6.3.2.5 | k141_842_3 | -
PPCDC: Phosphopantothenoylcysteine decarboxylase | N-((R)-4-Phosphopantothenoyl)-L-cysteine + H+ -> CO2 + Pantetheine 4'-phosphate | cytosol | 4.1.1.36 | k141_842_3 | -
PTPATi: Pantetheine-phosphate adenylyltransferase | ATP + H+ + Pantetheine 4'-phosphate -> Dephospho-CoA + Diphosphate | cytosol | 2.7.7.3 | k141_115_1 or k141_2419_4 | -
DPCOAK: Dephospho-CoA kinase | ATP + Dephospho-CoA -> ADP + CoA + H+ | cytosol | 2.7.1.24 | k141_2248_2 | -
ASPO3: L-aspartate oxidase | L-Aspartate + Ubiquinone-8 -> H+ + Iminoaspartate + Ubiquinol-8 | cytosol | - | k141_43_2 | -
QULNS: Quinolinate synthase | Dihydroxyacetone phosphate + Iminoaspartate -> 2 H2O + Phosphate + Quinolinate | cytosol | 2.5.1.72 | k141_311_8 | -
NNDPR: Nicotinate-nucleotide diphosphorylase (carboxylating) | 2 H+ + 5-Phospho-alpha-D-ribose 1-diphosphate + Quinolinate -> CO2 + Nicotinate D-ribonucleotide + Diphosphate | cytosol | 2.4.2.19 | k141_264_10 | -
ASPO4: L-aspartate oxidase | L-Aspartate + Menaquinone 8 -> H+ + Iminoaspartate + Menaquinol 8 | cytosol | - | k141_43_2 | -
ASPO5: L-aspartate oxidase | L-Aspartate + Fumarate -> H+ + Iminoaspartate + Succinate | cytosol | 1.5.99 | k141_43_2 | -
ASPO6: L-aspartate oxidase | L-Aspartate + O2 -> Hydrogen peroxide + H+ + Iminoaspartate | cytosol | 1.4.3.16 | k141_43_2 | -
CHCOAL: 6-carboxyhexanoate-CoA ligase | ATP + CoA + Pimelate -> AMP + Pimeloyl-CoA + Diphosphate | cytosol | 6.2.1.14 | - | -
DB4PS: 3,4-Dihydroxy-2-butanone-4-phosphate synthase | D-Ribulose 5-phosphate -> 3,4-dihydroxy-2-butanone 4-phosphate + Formate | cytosol | 4.1.99.12 | k141_726_2 | -
RBFSa: Riboflavin synthase | 4-(1-D-Ribitylamino)-5-aminouracil + 3,4-dihydroxy-2-butanone 4-phosphate -> 6,7-Dimethyl-8-(1-D-ribityl)lumazine + 2 H2O + Phosphate | cytosol | 2.5.1.78, 2.5.1.9 | k141_2653_10 | -
RBFSb: Riboflavin synthase | 2 6,7-Dimethyl-8-(1-D-ribityl)lumazine -> 4-(1-D-Ribitylamino)-5-aminouracil + Riboflavin C17H20N4O6 | cytosol | 2.5.1.9 | k141_2653_10 | -
RBFK: Riboflavin kinase | ATP + Riboflavin C17H20N4O6 -> ADP + FMN C17H19N4O9P + H+ | cytosol | 2.7.1.26 | k141_1236_7 | -
FMNAT: FMN adenylyltransferase | ATP + FMN C17H19N4O9P + H+ -> FAD + Diphosphate | cytosol | 2.7.7.2 | k141_1236_7 | -
FMNRx2: FMN reductase | FMN C17H19N4O9P + H+ + NADPH -> Reduced FMN + NADP+ | cytosol | 1.5.1.-, 1.5.1.38, 1.5.1.39 | k141_416_2 | -
DHBSH_1: 2 3 dihydroxybenzoylserine hydrolase | 2,3-dihydroxybenzoylserine + H2O -> 2,3-Dihydroxybenzoate + L-Serine | cytosol | - | - | -
DHBD: 2,3-dihydro-2,3-dihydroxybenzoate dehydrogenase | 2,3-Dihydro-2,3-dihydroxybenzoate + NAD+ <-> 2,3-Dihydroxybenzoate + H+ + NADH | cytosol | 1.3.1.28 | k141_2646_4 | -
DXYLK: 1-Deoxy-D-xylulose kinase | ATP + 1-deoxy-D-xylulose -> ADP + 1-deoxy-D-xylulose 5-phosphate + H+ | cytosol | 2.7.1 | k141_106_1 | -
E4PD: Erythrose 4-phosphate dehydrogenase | D-Erythrose 4-phosphate + H2O + NAD+ <-> 4-Phospho-D-erythronate + 2 H+ + NADH | cytosol | 1.2.1.72 | k141_2675_2 | -
PERD: Erythronate 4-phosphate (4per) dehydrogenase | 4-Phospho-D-erythronate + NAD+ <-> H+ + NADH + 2-Oxo-3-hydroxy-4-phosphobutanoate | cytosol | 1.1.1.290 | k141_581_1 or k141_681_1 | -
GDPDPK: GDP diphosphokinase | ATP + GDP -> AMP + H+ + Guanosine 3',5'-bis(diphosphate) | cytosol | 2.7.6.5 | k141_1430_1 or k141_2056_5 | -
PPGPPDP: Guanosine-3',5'-bis(diphosphate) 3'-diphosphatase | H2O + Guanosine 3',5'-bis(diphosphate) -> GDP + Diphosphate | cytosol | 3.1.7.2 | k141_138_5 or k141_1430_1 or k141_2056_5 | -
GTHOr: Glutathione oxidoreductase | Oxidized glutathione + H+ + NADPH <-> 2 Reduced glutathione + NADP+ | cytosol | 1.8.1.7 | k141_1037_5 or k141_1289_2 or k141_610_1 | -
GTHRDHpp: Glutathione hydralase (periplasmic) | Reduced glutathione + H2O -> Cys Gly + L-Glutamate | periplasm | 3.4.19.13 | - | -
GTPCI: GTP cyclohydrolase I | GTP + H2O -> 2-Amino-4-hydroxy-6-(erythro-1,2,3-trihydroxypropyl)dihydropteridine triphosphate + Formate + H+ | cytosol | 3.5.4.16 | k141_838_3 | -
DNTPPA: Dihydroneopterin triphosphate pyrophosphatase | 2-Amino-4-hydroxy-6-(erythro-1,2,3-trihydroxypropyl)dihydropteridine triphosphate + H2O -> Dihydroneopterin monophosphate + H+ + Diphosphate | cytosol | 3.6.1.67 | k141_1225_1 or k141_1268_1 or k141_409_1 or k141_8_1 | -
DNMPPA: Dihydroneopterin monophosphate dephosphorylase | Dihydroneopterin monophosphate + H2O -> Dihydroneopterin + Phosphate | cytosol | 3.6.1.- | k141_1225_1 or k141_1268_1 or k141_409_1 or k141_648_1 | -
DHNPA2r: Dihydroneopterin aldolase reversible | Dihydroneopterin <-> 6-hydroxymethyl dihydropterin + Glycolaldehyde | cytosol | 4.1.2.25 | - | -
HPPK2: 6-hydroxymethyl-dihydropterin pyrophosphokinase | 6-hydroxymethyl dihydropterin + ATP -> 6-hydroxymethyl-dihydropterin pyrophosphate + AMP + H+ | cytosol | 2.7.6.3 | k141_1017_9 or k141_1449_4 | -
GTPCII2: GTP cyclohydrolase II (25drapp) | GTP + 3 H2O -> 2,5-Diamino-6-(ribosylamino)-4-(3H)-pyrimidinone 5'-phosphate + Formate + 2 H+ + Diphosphate | cytosol | 3.5.4.25 | k141_726_2 | -
DHPPDA2: Diaminohydroxyphosphoribosylaminopryrimidine deaminase (25drapp) | 2,5-Diamino-6-(ribosylamino)-4-(3H)-pyrimidinone 5'-phosphate + H2O + H+ -> 5-Amino-6-(5'-phosphoribosylamino)uracil + Ammonium | cytosol | 3.5.4.26 | k141_1149_7 | -
APRAUR: 5-amino-6-(5-phosphoribosylamino)uracil reductase | 5-Amino-6-(5'-phosphoribosylamino)uracil + H+ + NADPH -> 5-Amino-6-(5'-phosphoribitylamino)uracil + NADP+ | cytosol | 1.1.1.193 | k141_1149_7 | -
PMDPHT: Pyrimidine phosphatase | 5-Amino-6-(5'-phosphoribitylamino)uracil + H2O -> 4-(1-D-Ribitylamino)-5-aminouracil + Phosphate | cytosol | 3.1.3.-, 3.1.3.104 | k141_2653_10 | -
GTPDPK: GTP diphosphokinase | ATP + GTP -> AMP + Guanosine 3'-diphosphate 5'-triphosphate + H+ | cytosol | 2.7.6.5 | k141_1430_1 or k141_2056_5 | -
GDPTPDP: Guanosine 3'-diphosphate 5'-triphosphate 3'-diphosphatase | Guanosine 3'-diphosphate 5'-triphosphate + H2O -> GTP + Diphosphate | cytosol | 3.1.7.2 | k141_138_5 or k141_1430_1 | -
HETZK: Hydroxyethylthiazole kinase | 4-Methyl-5-(2-hydroxyethyl)-thiazole + ATP -> 4-Methyl-5-(2-phosphoethyl)-thiazole + ADP + H+ | cytosol | 2.7.1.50 | k141_482_2 | -
ICHORS: Isochorismate synthase | Chorismate <-> Isochorismate | cytosol | 5.4.4.2 | k141_1735_1 or k141_1735_2 or k141_2577_2 | -
ICHORT: Isochorismatase | H2O + Isochorismate -> 2,3-Dihydro-2,3-dihydroxybenzoate + Pyruvate | cytosol | 3.3.2.1 | - | -
LIPATPT: Lipoate-ATP adenylate transferase | ATP + Lipoate + H+ -> Lipoyl-AMP + Diphosphate | cytosol | 2.7.7.63, 6.3.1.20 | k141_654_1 | -
LIPAMPL: Lipoyl-adenylate protein ligase | Lipoyl-AMP -> AMP + Lipoate (protein bound) | cytosol | - | k141_654_1 | -
LTHRK: L threonine kinase | ATP + L-Threonine -> ADP + H+ + L-Threonine O-3-phosphate | cytosol | 2.7.1.177 | k141_1756_4 | -
MOHMT: 3-methyl-2-oxobutanoate hydroxymethyltransferase | 3-Methyl-2-oxobutanoate + H2O + 5,10-Methylenetetrahydrofolate -> 2-Dehydropantoate + 5,6,7,8-Tetrahydrofolate | cytosol | 2.1.2.11 | k141_2056_3 | -
DPR: 2-dehydropantoate 2-reductase | 2-Dehydropantoate + H+ + NADPH -> NADP+ + (R)-Pantoate | cytosol | 1.1.1.169 | k141_1709_1 or k141_2334_1 | -
NADDP: NAD diphosphatase | H2O + NAD+ -> AMP + 2 H+ + NMN | cytosol | 3.6.1.22, 3.6.1.9 | k141_1720_1 or k141_2299_3 or k141_2414_3 | -
NMNAT: Nicotinamide-nucleotide adenylyltransferase | ATP + H+ + NMN -> NAD+ + Diphosphate | cytosol | 2.7.7.1, 2.7.7.18 | k141_2709_93 | -
NMNDA: Nicotinamide-nucleotide amidase | H2O + NMN -> Ammonium + Nicotinate D-ribonucleotide | cytosol | 3.5.1.42 | k141_1042_5 | -
NADK: NAD kinase | ATP + NAD+ -> ADP + H+ + NADP+ | cytosol | 2.7.1.23 | k141_1078_2 | -
NAMNPP: Nicotinic acid mononucleotide pyrophosphorylase | ATP + H2O + Nicotinate + 5-Phospho-alpha-D-ribose 1-diphosphate -> ADP + Nicotinate D-ribonucleotide + Phosphate + Diphosphate | cytosol | 6.3.4.21 | k141_2012_2 | -
RNMK: Ribosylnicotinamide kinase | ATP + N Ribosylnicotinamide -> ADP + H+ + NMN | cytosol | 2.7.1.22 | - | -
UPP3S: Uroporphyrinogen-III synthase | Hydroxymethylbilane -> H2O + Uroporphyrinogen III | cytosol | 4.2.1.75 | - | -
UPP3MT: Uroporphyrinogen methyltransferase | 2 S-Adenosyl-L-methionine + Uroporphyrinogen III -> 2 S-Adenosyl-L-homocysteine + Dihydrosirohydrochlorin + H+ | cytosol | 2.1.1.107 | k141_2578_4 | -
SHCHD2: Sirohydrochlorin dehydrogenase (NAD) | Dihydrosirohydrochlorin + NAD+ -> H+ + NADH + Sirohydrochlorin | cytosol | 1.3.1.76 | k141_2578_4 | -
SHCHF: Sirohydrochlorin ferrochelatase | Fe2+ + Sirohydrochlorin -> 3 H+ + Siroheme | cytosol | 4.99.1.4 | k141_2578_4 | -
UPPDC1: Uroporphyrinogen decarboxylase (uroporphyrinogen III) | 4 H+ + Uroporphyrinogen III -> 4 CO2 + Coproporphyrinogen III | cytosol | 4.1.1.37 | - | -
CPPPGO: Coproporphyrinogen oxidase (O2 required) | Coproporphyrinogen III + 2 H+ + O2 -> 2 CO2 + 2 H2O + Protoporphyrinogen IX | cytosol | 1.3.3.3 | k141_1898_2 | -
PPPGO: Protoporphyrinogen oxidase (aerobic) | 1.5 O2 + Protoporphyrinogen IX -> 3 H2O + Protoporphyrin | cytosol | 1.3.3.4 | k141_1149_6 | -
FCLT: Ferrochelatase | Fe2+ + Protoporphyrin -> 2 H+ + Protoheme | cytosol | 4.99.1.1 | k141_2503_1 | -
CPPPGO2: Oxygen Independent coproporphyrinogen-III oxidase | 2 S-Adenosyl-L-methionine + Coproporphyrinogen III -> 2 CO2 + 2 5'-Deoxyadenosine + 2 L-Methionine + Protoporphyrinogen IX | cytosol | 1.3.98.3, 1.3.99.22 | k141_1898_2 | -
NADS1: NAD synthase (nh3) | ATP + Deamino-NAD+ + Ammonium -> AMP + H+ + NAD+ + Diphosphate | cytosol | 6.3.1.5, 6.3.5.1 | - | -